Fatty acid biosynthesis in an organism or community that the file does not name
Subsystem of bin5.mdl (vicru93/Community-scale-metabolic-modelling-in-AD), a genome-scale metabolic model of an organism or community that the file does not name. It holds 6 reactions and 12 genes.
The model file names no subsystems; reactions are grouped by the subsystem or pathway that their identifiers have in BiGG, VMH, KEGG or MetaCyc, so a group may be only a fragment of its pathway.

- ATP + H2CO3 + Holo-[carboxylase] -> ADP + Phosphate + H+ + Carboxybiotin-carboxyl-carrier protein in the cytosol. biotin-carboxyl-carrier-protein:carbon-dioxide ligase (ADP-forming) (EC 6.3.4.14), encoded by bin5.fa_assembly.RAST.CDS.989.
- ATP + CoA + Palmitate -> PPi + AMP + H+ + Palmitoyl-CoA in the cytosol. Palmitate:CoA ligase (AMP-forming) (EC 6.2.1.3), encoded by bin5.fa_assembly.RAST.CDS.73_mRNA and bin5.fa_assembly.RAST.CDS.515_mRNA and bin5.fa_assembly.RAST.CDS.769 and bin5.fa_assembly.RAST.CDS.516 and bin5.fa_assembly.RAST.CDS.106_mRNA and bin5.fa_assembly.RAST.CDS.106 and bin5.fa_assembly.RAST.CDS.73 and bin5.fa_assembly.RAST.CDS.516_mRNA and bin5.fa_assembly.RAST.CDS.769_mRNA and bin5.fa_assembly.RAST.CDS.515.
- ATP + Acetyl-CoA + H2CO3 -> ADP + Phosphate + H+ + Malonyl-CoA in the cytosol. Acetyl-CoA:carbon-dioxide ligase (ADP-forming) (EC 6.4.1.2), encoded by bin5.fa_assembly.RAST.CDS.1214 or bin5.fa_assembly.RAST.CDS.1214.
- H+ + Malonyl-CoA + ACP -> Malonyl-acyl-carrierprotein- + CoA in the cytosol. Malonyl-CoA:[acyl-carrier-protein] S-malonyltransferase (EC 2.3.1.85, 2.3.1.86, 2.3.1.39), no gene assigned.
- Octanoyl-ACP + Malonyl-acyl-carrierprotein- -> CO2 + 3-oxodecanoyl-acp + ACP in the cytosol. Octanoyl-[acyl-carrier protein]:malonyl-[acyl-carrier-protein] C-acyltransferase (decarboxylating) (EC 2.3.1.179, 2.3.1.41, 2.3.1.85, 2.3.1.86, 2.3.1.180), no gene assigned.
- 3-oxodecanoyl-acp + NADPH + H+ -> (R)-3-Hydroxydecanoyl-[acyl-carrier protein] + NADP in the cytosol. (3R)-3-Hydroxydecanoyl-[acyl-carrier-protein]:NADP+ oxidoreductase (EC 2.3.1.85, 2.3.1.86, 1.1.1.100), no gene assigned.

Genes: bin5.fa_assembly.RAST.CDS.989, bin5.fa_assembly.RAST.CDS.73_mRNA, bin5.fa_assembly.RAST.CDS.515_mRNA, bin5.fa_assembly.RAST.CDS.769, bin5.fa_assembly.RAST.CDS.516, bin5.fa_assembly.RAST.CDS.106_mRNA, bin5.fa_assembly.RAST.CDS.106, bin5.fa_assembly.RAST.CDS.73, bin5.fa_assembly.RAST.CDS.516_mRNA, bin5.fa_assembly.RAST.CDS.769_mRNA, bin5.fa_assembly.RAST.CDS.515, bin5.fa_assembly.RAST.CDS.1214